Purine catabolism in Streptococcus agalactiae MRI Z1 217
Subsystem of AGORA2 Streptococcus agalactiae MRI Z1 217, a genome-scale metabolic model of Streptococcus agalactiae MRI Z1 217, version 2.01. It holds 14 reactions and 16 genes.

reaction | equation | compartment | EC | gene rule | PMID
5aizc decarboxylase | 5-amino-1-(5-phospho-D-ribosyl)imidazole-4-carboxylate + H+ → 5-amino-1-(5-phospho-D-ribosyl)imidazole + CO2 | cytosol | 4.1.1.21 | (SAG0165_RS15840 and SAG0165_RS15835) or SAG0165_RS15840 or SAG0165_RS15835 | -
5-Hydroxyisourate amidohydrolase | 5-Hydroxyisourate + H2O ⇌ 5-Hydroxy-2-oxo-4-ureido-2,5-dihydro-1H-imidazole-5-carboxylate + H+ | cytosol | - | WP_000275479.1 or SAG0165_RS23775 | -
Adenosine Deaminase | Adenosine + H2O + H+ → Inosine + Ammonium | cytosol | 3.5.4.4 | SAG0165_RS24545 or WP_000189639.1 | -
Purine-Nucleoside Phosphorylase (Inosine) | Inosine + phosphate ⇌ Hypoxanthine + alpha-D-Ribose 1-phosphate | cytosol | 2.4.2.1, 2.4.2.15 | (SAG0165_RS14280 or SAG0165_RS14270) or (WP_000173385.1 or deoD [WP_000022113.1]) | -
Purine-Nucleoside Phosphorylase (Deoxyinosine) | Deoxyinosine + phosphate ⇌ 2-Deoxy-D-ribose 1-phosphate + Hypoxanthine | cytosol | 2.4.2.1, 2.4.2.4 | (SAG0165_RS14270 or SAG0165_RS14280) or (deoD [WP_000022113.1] or WP_000173385.1) | -
Purine-Nucleoside Phosphorylase (Deoxyadenosine) | 2-deoxyadenosine + phosphate ⇌ 2-Deoxy-D-ribose 1-phosphate + Adenine | cytosol | 2.4.2.1 | (SAG0165_RS14280 or SAG0165_RS14270) or (WP_000173385.1 or deoD [WP_000022113.1]) | -
Purine-Nucleoside Phosphorylase (Deoxyguanosine) | Deoxyguanosine + phosphate ⇌ 2-Deoxy-D-ribose 1-phosphate + Guanine | cytosol | 2.4.2.1, 2.4.2.4 | (SAG0165_RS14280 or SAG0165_RS14270) or (deoD [WP_000022113.1] or WP_000173385.1) | -
Guanine Deaminase | Guanine + H2O + H+ → Ammonium + Xanthine | cytosol | 3.5.4.3 | SAG0165_RS24545 or WP_000189639.1 | -
Xanthine hydrolysis | H2O + Xanthine ⇌ 5-Ureido-4-imidazole carboxylate + H+ | cytosol | - | SAG0165_RS17070 | -
xanthine phosphoribosyltransferase | 5-Phospho-alpha-D-ribose 1-diphosphate + Xanthine → Diphosphate + Xanthosine 5-phosphate | cytosol | 2.4.2.22, 2.4.2.8 | (SAG0165_RS20020 or hpt [WP_000892188.1]) or (SAG0165_RS14985 or QOR44_RS05425 [WP_000770389.1]) | -
Purine-Nucleoside Phosphorylase (Guanosine) | Guanosine + phosphate ⇌ Guanine + alpha-D-Ribose 1-phosphate | cytosol | 2.4.2.1, 2.4.2.15 | (SAG0165_RS14270 or SAG0165_RS14280) or (deoD [WP_000022113.1] or WP_000173385.1) | -
Purine nucleoside:orthophosphate ribosyltransferase | Nebularine + phosphate ⇌ Purine + alpha-D-Ribose 1-phosphate | cytosol | - | WP_000173385.1 or deoD [WP_000022113.1] | -
N-Formiminoglycine hydroxylase | N-Formimidoylglycine ⇌ 4-Imidazolone + H2O + H+ | cytosol | - | SAG0165_RS17070 | -
5-Nucleotidase (IMP) | H2O + IMP → Inosine + phosphate | cytosol | 3.1.3.5, 3.1.3.99 | SAG0165_RS13035 | -